GCF_027695885.1 (pascalaldo/bigg_models_data): Tyrosine, Tryptophan, and Phenylalanine Metabolism
Organism: an organism or community that the file does not name
19 reactions and 23 genes.
The model file names no subsystems; reactions are grouped by the subsystem or pathway that their identifiers have in BiGG, VMH, KEGG or MetaCyc, so a group may be only a fragment of its pathway.

- D-Erythrose 4-phosphate + H2O + Phosphoenolpyruvate → 2-Dehydro-3-deoxy-D-arabino-heptonate 7-phosphate + Phosphate in the cytosol. 3-deoxy-D-arabino-heptulosonate 7-phosphate synthetase (EC 2.5.1.54), encoded by CLOINNGCF_027695885_02960. Rhea 14717, 14718; KEGG R01826; MetaNetX MNXR97218.
- 2-Dehydro-3-deoxy-D-arabino-heptonate 7-phosphate → 3-Dehydroquinate + Phosphate in the cytosol. 3-dehydroquinate synthase (EC 4.2.3.4), encoded by CLOINNGCF_027695885_09880. Rhea 21968, 21969; KEGG R03083; MetaNetX MNXR97447.
- 3-Dehydroquinate → 3-Dehydroshikimate + H2O in the cytosol. 3-dehydroquinate dehydratase, irreversible (EC 4.2.1.10), encoded by CLOINNGCF_027695885_01435 or CLOINNGCF_027695885_02915 or CLOINNGCF_027695885_14870. Rhea 21096, 21097; KEGG R03084; MetaNetX MNXR97449.
- 3-Dehydroshikimate + H+ + NADPH ⇌ NADP+ + Shikimate in the cytosol. Shikimate dehydrogenase (EC 1.1.1.25, 1.1.1.282), encoded by CLOINNGCF_027695885_02940 or CLOINNGCF_027695885_02955. Rhea 17737, 17738; KEGG R02413; MetaNetX MNXR104378.
- ATP + Shikimate → ADP + H+ + Shikimate 5-phosphate in the cytosol. Shikimate kinase (EC 2.7.1.71), no gene assigned. Rhea 13121, 13122; KEGG R02412; MetaNetX MNXR104379.
- Phosphoenolpyruvate + Shikimate 5-phosphate ⇌ 5-O-(1-Carboxyvinyl)-3-phosphoshikimate + Phosphate in the cytosol. 3-phosphoshikimate 1-carboxyvinyltransferase (EC 2.5.1.19), encoded by CLOINNGCF_027695885_09865. Rhea 21256, 21257; KEGG R03460; MetaNetX MNXR103226.
- 5-O-(1-Carboxyvinyl)-3-phosphoshikimate → Chorismate + Phosphate in the cytosol. Chorismate synthase (EC 4.2.3.5), encoded by CLOINNGCF_027695885_09875. Rhea 21020, 21021; KEGG R01714; MetaNetX MNXR96709.
- Chorismate + L-Glutamine → Anthranilate + L-Glutamate + H+ + Pyruvate in the cytosol. Anthranilate synthase (EC 4.1.3.27), encoded by CLOINNGCF_027695885_07450 or (CLOINNGCF_027695885_07450 and CLOINNGCF_027695885_07455). Rhea 21732, 21733; KEGG R00986; MetaNetX MNXR95843.
- Anthranilate + 5-Phospho-alpha-D-ribose 1-diphosphate → Diphosphate + N-(5-Phospho-D-ribosyl)anthranilate in the cytosol. Anthranilate phosphoribosyltransferase (EC 2.4.2.18), encoded by CLOINNGCF_027695885_07445 or CLOINNGCF_027695885_07450. Rhea 11768, 11769; KEGG R01073; MetaNetX MNXR95842.
- N-(5-Phospho-D-ribosyl)anthranilate → 1-(2-Carboxyphenylamino)-1-deoxy-D-ribulose 5-phosphate in the cytosol. Phosphoribosylanthranilate isomerase (irreversible) (EC 5.3.1.24), encoded by CLOINNGCF_027695885_07435. Rhea 21540, 21541; KEGG R03509; MetaNetX MNXR103156.
- 1-(2-Carboxyphenylamino)-1-deoxy-D-ribulose 5-phosphate + H+ → C'-(3-Indolyl)-glycerol 3-phosphate + CO2 + H2O in the cytosol. Indole-3-glycerol-phosphate synthase (EC 4.1.1.48), encoded by CLOINNGCF_027695885_07440. Rhea 23476, 23477; KEGG R03508; MetaNetX MNXR100814.
- C'-(3-Indolyl)-glycerol 3-phosphate + L-Serine → Glyceraldehyde 3-phosphate + H2O + L-Tryptophan in the cytosol. Tryptophan synthase (indoleglycerol phosphate) (EC 4.2.1.20), encoded by CLOINNGCF_027695885_07430 or (CLOINNGCF_027695885_07425 and CLOINNGCF_027695885_07430). Rhea 10532, 10533; KEGG R02722; MetaNetX MNXR104343.
- C'-(3-Indolyl)-glycerol 3-phosphate → Glyceraldehyde 3-phosphate + Indole in the cytosol. Tryptophan synthase (indoleglycerol phosphate) (EC 4.1.2.8, 4.2.1.20), encoded by CLOINNGCF_027695885_07425 or CLOINNGCF_027695885_07430. Rhea 14081, 14082; KEGG R02340; MetaNetX MNXR99889.
- Indole + L-Serine → H2O + L-Tryptophan in the cytosol. Tryptophan synthase (indole) (EC 4.2.1.122, 4.2.1.20), encoded by CLOINNGCF_027695885_07430. Rhea 26434, 26435; KEGG R00674; MetaNetX MNXR104946.
- 2-Oxoglutarate + L-Phenylalanine ⇌ L-Glutamate + Phenylpyruvate in the cytosol. Phenylalanine transaminase (EC 2.6.1.1, 2.6.1.5, 2.6.1.57, 2.6.1.9), encoded by CLOINNGCF_027695885_10235 or CLOINNGCF_027695885_10245 or CLOINNGCF_027695885_18525 or CLOINNGCF_027695885_19475. Rhea 25152, 25153; KEGG R00694; MetaNetX MNXR126234.
- 2-Oxoglutarate + L-Tyrosine ⇌ 3-(4-Hydroxyphenyl)pyruvate + L-Glutamate in the cytosol. Tyrosine transaminase (EC 2.6.1.1, 2.6.1.5, 2.6.1.57, 2.6.1.9), encoded by CLOINNGCF_027695885_10235 or CLOINNGCF_027695885_10245 or CLOINNGCF_027695885_18525 or CLOINNGCF_027695885_19475. Rhea 15093, 15094; KEGG R00734; MetaNetX MNXR105000.
- Chorismate → Prephenate in the cytosol. Chorismate mutase (EC 5.4.99.5), encoded by CLOINNGCF_027695885_02960 or CLOINNGCF_027695885_05700 or CLOINNGCF_027695885_09885. Rhea 13897, 13898; KEGG R01715; MetaNetX MNXR96708.
- NAD+ + Prephenate → 3-(4-Hydroxyphenyl)pyruvate + CO2 + NADH in the cytosol. Prephenate dehydrogenase (EC 1.3.1.12), encoded by CLOINNGCF_027695885_09860. Rhea 13869, 13870; KEGG R01728; MetaNetX MNXR103121.
- H+ + Prephenate → CO2 + H2O + Phenylpyruvate in the cytosol. Prephenate dehydratase (EC 4.2.1.51, 4.2.1.91), encoded by CLOINNGCF_027695885_09885. Rhea 21648, 21649; KEGG R01373; MetaNetX MNXR126086.